# Nucleotide metabolism - Acidipropionibacterium virtanenii
KEGG pathway acij01232
Organism: Acidipropionibacterium virtanenii (Prokaryotes > Bacteria > Actinomycetota > Acidipropionibacterium)
The steps and any description are KEGG's general ones. This genome's genes are matched to them by orthology.
Class: Pathway map

Guanine ribonucleotide biosynthesis, IMP => GDP,GTP (module M00050, complete in this genome)
1. IMP => Xanthosine 5'-phosphate. IMP + NAD+ + H2O <=> Xanthosine 5'-phosphate + NADH + H+ (R01130, EC 1.1.1.205). Catalysed by IMP dehydrogenase: guaB (JS278_01018), JS278_01019.
2. Xanthosine 5'-phosphate => GMP. ATP + Xanthosine 5'-phosphate + Ammonia <=> AMP + Diphosphate + GMP (R01230, EC 6.3.5.2). Catalysed by GMP synthase (glutamine-hydrolysing): guaA_1 (JS278_00982), guaA_2 (JS278_01022), JS278_01128. Alternatively: ATP + Xanthosine 5'-phosphate + L-Glutamine + H2O <=> AMP + Diphosphate + GMP + L-Glutamate (R01231, EC 6.3.5.2). Catalysed by GMP synthase (glutamine-hydrolysing): guaA_1, guaA_2, JS278_01128.
3. GMP <=> GDP. ATP + GMP <=> ADP + GDP (R00332, EC 2.7.4.8). Catalysed by guanylate kinase: gmk (JS278_01641).
4. GDP <=> GTP. ATP + GDP <=> ADP + GTP (R00330, EC 2.7.4.6). Catalysed by nucleoside-diphosphate kinase: ndkA (JS278_02002).

Pyrimidine ribonucleotide biosynthesis, UMP => UDP/UTP,CDP/CTP (module M00052, complete in this genome)
1. UMP <=> UDP. ATP + UMP <=> ADP + UDP (R00158, EC 2.7.4.22). Catalysed by uridylate kinase: pyrH (JS278_01286).
2. UDP <=> UTP. ATP + UDP <=> ADP + UTP (R00156, EC 2.7.4.6). Catalysed by nucleoside-diphosphate kinase: ndkA.
3. UTP => CTP. ATP + UTP + Ammonia <=> ADP + Orthophosphate + CTP (R00571, EC 6.3.4.2). Catalysed by CTP synthase: pyrG (JS278_01395). Alternatively: ATP + UTP + L-Glutamine + H2O <=> ADP + Orthophosphate + CTP + L-Glutamate (R00573, EC 6.3.4.2). Catalysed by CTP synthase: pyrG.
4. CTP <=> CDP. ATP + CDP <=> ADP + CTP (R00570, EC 2.7.4.6). Catalysed by nucleoside-diphosphate kinase: ndkA.

Adenine ribonucleotide biosynthesis, IMP => ADP,ATP (module M00049, complete in this genome)
1. IMP => N6-(1,2-Dicarboxyethyl)-AMP. GTP + IMP + L-Aspartate <=> GDP + Orthophosphate + N6-(1,2-Dicarboxyethyl)-AMP (R01135, EC 6.3.4.4). Catalysed by adenylosuccinate synthase: purA (JS278_00759).
2. N6-(1,2-Dicarboxyethyl)-AMP => AMP. N6-(1,2-Dicarboxyethyl)-AMP <=> Fumarate + AMP (R01083, EC 4.3.2.2). Catalysed by adenylosuccinate lyase: purB (JS278_00764).
3. AMP <=> ADP. ATP + AMP <=> 2 ADP (R00127, EC 2.7.4.3). Catalysed by adenylate kinase: adk (JS278_00966).
4. ADP <=> ATP. ATP + NDP <=> ADP + Nucleoside triphosphate (R00331, EC 2.7.4.6). Catalysed by nucleoside-diphosphate kinase: ndkA.

Deoxyribonucleotide biosynthesis, ADP/GDP/CDP/UDP => dATP/dGTP/dCTP/dUTP (module M00053, partly present)
1. ADP => dADP. dADP + Thioredoxin disulfide + H2O <=> Thioredoxin + ADP (R02017, EC 1.17.4.1). Catalysed by ribonucleoside-diphosphate reductase alpha chain: nrdJ (JS278_01797).
2. dADP <=> dATP. ATP + dADP <=> ADP + dATP (R01137, EC 2.7.4.6). Catalysed by nucleoside-diphosphate kinase: ndkA.
3. New starting compound: GDP => dGDP. dGDP + Thioredoxin disulfide + H2O <=> GDP + Thioredoxin (R02019, EC 1.17.4.1). Catalysed by ribonucleoside-diphosphate reductase alpha chain: nrdJ.
4. dGDP <=> dGTP. ATP + dGDP <=> ADP + dGTP (R01857, EC 2.7.4.6). Catalysed by nucleoside-diphosphate kinase: ndkA.
5. New starting compound: CDP => dCDP. dCDP + Thioredoxin disulfide + H2O <=> Thioredoxin + CDP (R02024, EC 1.17.4.1). Catalysed by ribonucleoside-diphosphate reductase alpha chain: nrdJ.
6. dCDP <=> dCTP. ATP + dCDP <=> ADP + dCTP (R02326, EC 2.7.4.6). Catalysed by nucleoside-diphosphate kinase: ndkA.
7. New starting compound: UDP <=> dUDP. dUDP + Thioredoxin disulfide + H2O <=> Thioredoxin + UDP (R02018, EC 1.17.4.1). Catalysed by ribonucleoside-diphosphate reductase alpha chain: nrdJ.
8. dUDP <=> dUTP. ATP + dUDP <=> ADP + dUTP (R02331, EC 2.7.4.6). Catalysed by nucleoside-diphosphate kinase: ndkA.

Pyrimidine deoxyribonucleotide biosynthesis, UDP => dTTP (module M00938, partly present)
1. UDP <=> dUDP. Reaction R02018 (nrdJ), as in step 7 of module M00053.
2. dUDP <=> dUTP. Reaction R02331 (ndkA), as in step 8 of module M00053.
3. dUTP => dUMP. dUTP + H2O <=> dUMP + Diphosphate (R02100, EC 3.6.1.23). Catalysed by dUTP diphosphatase: dut (JS278_01773).
4. dUMP => dTMP. dUMP + 5,10-Methylenetetrahydrofolate <=> Dihydrofolate + dTMP (R02101, EC 2.1.1.45). Catalysed by thymidylate synthase: thyA (JS278_01113).
5. dTMP => dTDP. ATP + dTMP <=> ADP + dTDP (R02094, EC 2.7.4.9). Catalysed by dTMP kinase: tmk (JS278_00616).
6. dTDP <=> dTTP. ATP + dTDP <=> ADP + dTTP (R02093, EC 2.7.4.6). Catalysed by nucleoside-diphosphate kinase: ndkA.

Adenine ribonucleotide degradation, AMP => Urate (module M00958, partly present)
1. AMP => IMP. Reaction R00181. No gene is listed for this step.
2. IMP => Inosine. IMP + H2O <=> Inosine + Orthophosphate (R01126, EC 3.1.3.5). Catalysed by 5'-nucleotidase: yhcR (JS278_00323), JS278_03107; 5'-nucleotidase: nagD (JS278_00862).
3. From the substrate of step 1: AMP => Adenosine. AMP + H2O <=> Adenosine + Orthophosphate (R00183, EC 3.1.3.5). Catalysed by 5'-nucleotidase: yhcR, JS278_03107; 5'-nucleotidase: nagD.
4. Adenosine => Inosine. Adenosine + H2O <=> Inosine + Ammonia (R01560, EC 3.5.4.4). Catalysed by adenosine deaminase: add (JS278_00189); purine-nucleoside/S-methyl-5'-thioadenosine phosphorylase / adenosine deaminase: JS278_02036.
5. Inosine <=> Hypoxanthine. Inosine + Orthophosphate <=> Hypoxanthine + alpha-D-Ribose 1-phosphate (R01863, EC 2.4.2.1). Catalysed by purine-nucleoside phosphorylase: punA (JS278_01068); purine-nucleoside/S-methyl-5'-thioadenosine phosphorylase / adenosine deaminase: JS278_02036.
6. Hypoxanthine => Xanthine. Reaction R01768 or R01769. No gene is listed for this step.
7. Xanthine => Urate. Reaction R02103 or R02107. No gene is listed for this step.

Guanine ribonucleotide degradation, GMP => Urate (module M00959, partly present)
1. GMP => Guanosine. GMP + H2O <=> Guanosine + Orthophosphate (R01227, EC 3.1.3.5). Catalysed by 5'-nucleotidase: yhcR, JS278_03107; 5'-nucleotidase: nagD.
2. Guanosine <=> Guanine. Guanosine + Orthophosphate <=> Guanine + alpha-D-Ribose 1-phosphate (R02147, EC 2.4.2.1). Catalysed by purine-nucleoside phosphorylase: punA; purine-nucleoside/S-methyl-5'-thioadenosine phosphorylase / adenosine deaminase: JS278_02036.
3. Guanine => Xanthine. Reaction R01676. No gene is listed for this step.
4. Xanthine => Urate. Reaction R02103 or R02107. No gene is listed for this step.

Further reactions
  Adenine <=> AMP. AMP + Diphosphate <=> Adenine + 5-Phospho-alpha-D-ribose 1-diphosphate (R00190, EC 2.4.2.7). Catalysed by adenine phosphoribosyltransferase: apt (JS278_01611).
  Hypoxanthine => IMP. IMP + Diphosphate <=> Hypoxanthine + 5-Phospho-alpha-D-ribose 1-diphosphate (R01132, EC 2.4.2.8). Catalysed by hypoxanthine phosphoribosyltransferase: hpt (JS278_00655).
  GMP => IMP. IMP + Ammonia + NADP+ <=> GMP + NADPH + H+ (R01134, EC 1.7.1.7). Catalysed by GMP reductase: guaB1 (JS278_02095).
  dGTP => Deoxyguanosine. dGTP + H2O <=> Deoxyguanosine + Triphosphate (R01856, EC 3.1.5.1). Catalysed by dGTPase: dgt (JS278_01872).
  dGMP => Deoxyguanosine. dGMP + H2O <=> Deoxyguanosine + Orthophosphate (R01968, EC 3.1.3.5). Catalysed by 5'-nucleotidase: yhcR, JS278_03107; 5'-nucleotidase: nagD.
  Deoxyguanosine <=> Guanine. Deoxyguanosine + Orthophosphate <=> Guanine + 2-Deoxy-D-ribose 1-phosphate (R01969, EC 2.4.2.1). Catalysed by purine-nucleoside phosphorylase: punA.
  Guanine => GMP. GMP + Diphosphate <=> Guanine + 5-Phospho-alpha-D-ribose 1-diphosphate (R01229, EC 2.4.2.8). Catalysed by hypoxanthine phosphoribosyltransferase: hpt.
  dGMP <=> dGDP. ATP + dGMP <=> ADP + dGDP (R02090, EC 2.7.4.8). Catalysed by guanylate kinase: gmk.
  Uracil => UMP. UMP + Diphosphate <=> Uracil + 5-Phospho-alpha-D-ribose 1-diphosphate (R00966, EC 2.4.2.9). Catalysed by uracil phosphoribosyltransferase: upp (JS278_00426); pyrimidine operon attenuation protein / uracil phosphoribosyltransferase: pyrR (JS278_01827).
  UMP => Uridine. UMP + H2O <=> Uridine + Orthophosphate (R00963, EC 3.1.3.5). Catalysed by 5'-nucleotidase: yhcR, JS278_03107; 5'-nucleotidase: nagD.
  Uridine => UMP. ATP + Uridine <=> ADP + UMP (R00964, EC 2.7.1.48). Catalysed by uridine kinase: udk_2 (JS278_01065).
  Uridine => UMP. GTP + Uridine <=> GDP + UMP (R00968, EC 2.7.1.48). Catalysed by uridine kinase: udk_2.
  CMP => Cytidine. CMP + H2O <=> Cytidine + Orthophosphate (R00511, EC 3.1.3.5). Catalysed by 5'-nucleotidase: yhcR, JS278_03107; 5'-nucleotidase: nagD.
  Cytidine => CMP. ATP + Cytidine <=> ADP + CMP (R00513, EC 2.7.1.48). Catalysed by uridine kinase: udk_2.
  CMP <=> CDP. ATP + CMP <=> ADP + CDP (R00512, EC 2.7.4.25). Catalysed by CMP/dCMP kinase: cmk_2 (JS278_01660).
  Cytidine => CMP. GTP + Cytidine <=> GDP + CMP (R00517, EC 2.7.1.48). Catalysed by uridine kinase: udk_2.
  Cytidine => Uridine. Cytidine + H2O <=> Uridine + Ammonia (R01878, EC 3.5.4.5). Catalysed by cytidine deaminase: cdd (JS278_01060).
  dCMP => dUMP. dCMP + H2O <=> dUMP + Ammonia (R01663, EC 3.5.4.12). Catalysed by dCMP deaminase: tadA_2 (JS278_00869).
  dUMP => dUDP. ATP + dUMP <=> ADP + dUDP (R02098, EC 2.7.4.9). Catalysed by dTMP kinase: tmk.
  dUMP => Deoxyuridine. dUMP + H2O <=> Deoxyuridine + Orthophosphate (R02102, EC 3.1.3.5). Catalysed by 5'-nucleotidase: yhcR, JS278_03107; 5'-nucleotidase: nagD.
  dCMP => Deoxycytidine. dCMP + H2O <=> Deoxycytidine + Orthophosphate (R01664, EC 3.1.3.5). Catalysed by 5'-nucleotidase: yhcR, JS278_03107; 5'-nucleotidase: nagD.
  dCMP <=> dCDP. ATP + dCMP <=> ADP + dCDP (R01665, EC 2.7.4.25). Catalysed by CMP/dCMP kinase: cmk_2.
  Deoxycytidine => Deoxyuridine. Deoxycytidine + H2O <=> Deoxyuridine + Ammonia (R02485, EC 3.5.4.5). Catalysed by cytidine deaminase: cdd.
  dCTP => dUTP. dCTP + H2O <=> dUTP + Ammonia (R02325, EC 3.5.4.13). Catalysed by dCTP deaminase: dcd (JS278_01796).
  dTMP => Thymidine. dTMP + H2O <=> Thymidine + Orthophosphate (R01569, EC 3.1.3.5). Catalysed by 5'-nucleotidase: yhcR, JS278_03107; 5'-nucleotidase: nagD.
  Thymidine <=> Thymine. Thymidine + Orthophosphate <=> Thymine + 2-Deoxy-D-ribose 1-phosphate (R01570, EC 2.4.2.4). Catalysed by thymidine phosphorylase: deoA (JS278_01421).
  dTTP => dTMP. dTTP + H2O <=> dTMP + Diphosphate (R11323, EC 3.6.1.-). Catalysed by nucleoside triphosphate pyrophosphatase: JS278_01078.
  Adenosine <=> Adenine. Adenosine + Orthophosphate <=> Adenine + alpha-D-Ribose 1-phosphate (R01561, EC 2.4.2.1). Catalysed by purine-nucleoside phosphorylase: punA; purine-nucleoside/S-methyl-5'-thioadenosine phosphorylase / adenosine deaminase: JS278_02036.
  Xanthine => Xanthosine 5'-phosphate. Xanthosine 5'-phosphate + Diphosphate <=> Xanthine + 5-Phospho-alpha-D-ribose 1-diphosphate (R02142, EC 2.4.2.8). Catalysed by hypoxanthine phosphoribosyltransferase: hpt.
  Xanthosine 5'-phosphate => Xanthosine. Xanthosine 5'-phosphate + H2O <=> Xanthosine + Orthophosphate (R02719, EC 3.1.3.5). Catalysed by 5'-nucleotidase: yhcR, JS278_03107; 5'-nucleotidase: nagD.
  Xanthosine <=> Xanthine. Xanthosine + Orthophosphate <=> Xanthine + alpha-D-Ribose 1-phosphate (R02297, EC 2.4.2.1). Catalysed by purine-nucleoside phosphorylase: punA.
  UTP => UMP. UTP + H2O <=> UMP + Diphosphate (R00662, EC 3.6.1.-). Catalysed by nucleoside triphosphate pyrophosphatase: JS278_01078.
  CTP => CMP. CTP + H2O <=> CMP + Diphosphate (R00515, EC 3.6.1.-). Catalysed by nucleoside triphosphate pyrophosphatase: JS278_01078.
  XTP => Xanthosine 5'-phosphate. XTP + H2O <=> Xanthosine 5'-phosphate + Diphosphate (R02720, EC 3.6.1.66). Catalysed by XTP/dITP diphosphohydrolase: JS278_01112.
  dIDP <=> dITP. ATP + dIDP <=> ADP + dITP (R03530, EC 2.7.4.6). Catalysed by nucleoside-diphosphate kinase: ndkA.
  dITP => 2'-Deoxyinosine 5'-phosphate. dITP + H2O <=> 2'-Deoxyinosine 5'-phosphate + Diphosphate (R03531, EC 3.6.1.66). Catalysed by XTP/dITP diphosphohydrolase: JS278_01112.
  2'-Deoxyinosine 5'-phosphate => Deoxyinosine. 2'-Deoxyinosine 5'-phosphate + H2O <=> Deoxyinosine + Orthophosphate (R12958, EC 3.1.3.5). Catalysed by 5'-nucleotidase: yhcR, JS278_03107; 5'-nucleotidase: nagD.
  Deoxyinosine <=> Hypoxanthine. Deoxyinosine + Orthophosphate <=> Hypoxanthine + 2-Deoxy-D-ribose 1-phosphate (R02748, EC 2.4.2.1). Catalysed by purine-nucleoside phosphorylase: punA.
  IDP <=> ITP. ATP + IDP <=> ADP + ITP (R00722, EC 2.7.4.6). Catalysed by nucleoside-diphosphate kinase: ndkA.
  dAMP <=> dADP. ATP + dAMP <=> ADP + dADP (R01547, EC 2.7.4.3). Catalysed by adenylate kinase: adk.
  dAMP => Deoxyadenosine. dAMP + H2O <=> Deoxyadenosine + Orthophosphate (R02088, EC 3.1.3.5). Catalysed by 5'-nucleotidase: yhcR, JS278_03107; 5'-nucleotidase: nagD.
  Deoxyadenosine => Deoxyinosine. Deoxyadenosine + H2O <=> Deoxyinosine + Ammonia (R02556, EC 3.5.4.4). Catalysed by adenosine deaminase: add.
  Deoxyadenosine <=> Adenine. Deoxyadenosine + Orthophosphate <=> Adenine + 2-Deoxy-D-ribose 1-phosphate (R02557, EC 2.4.2.1). Catalysed by purine-nucleoside phosphorylase: punA.

Modules complete in this genome
  Adenine ribonucleotide biosynthesis, IMP => ADP,ATP (M00049)
  Guanine ribonucleotide biosynthesis, IMP => GDP,GTP (M00050)
  Pyrimidine ribonucleotide biosynthesis, UMP => UDP/UTP,CDP/CTP (M00052)
